One subsystem of AGORA2 Eubacterium rectale ERR2221160, a genome-scale metabolic model of Eubacterium rectale ERR2221160, version 2.01: 9 reactions and 5 genes.

reaction | equation | compartment | EC | gene rule | PMID
acetyl-CoA C-acyltransferase (butanoyl-CoA) (r) | Acetyl-CoA + Butanoyl-CoA ⇌ 3-Oxohexanoyl-CoA + Coenzyme A | cytosol | 2.3.1.16 | ERR2221160.contigs.RAST.CDS.3073 or ERR2221160.contigs.RAST.CDS.3073 | -
acetyl-CoA C-acyltransferase (hexanoyl-CoA) (r) | Acetyl-CoA + Hexanoyl-CoA (n-C6:0CoA) ⇌ 3-Oxooctanoyl-CoA + Coenzyme A | cytosol | 2.3.1.16 | ERR2221160.contigs.RAST.CDS.3073 | -
acetyl-CoA C-acyltransferase (octanoyl-CoA) (r) | Acetyl-CoA + Octanoyl-CoA (n-C8:0CoA) ⇌ 3-Oxodecanoyl-CoA + Coenzyme A | cytosol | 2.3.1.16 | ERR2221160.contigs.RAST.CDS.3073 | -
acetyl-CoA C-acyltransferase (decanoyl-CoA) (r) | Acetyl-CoA + Decanoyl-CoA (n-C10:0CoA) ⇌ 3-Oxododecanoyl-CoA + Coenzyme A | cytosol | 2.3.1.16 | ERR2221160.contigs.RAST.CDS.3073 | -
acetyl-CoA C-acyltransferase (dodecanoyl-CoA) (r) | Acetyl-CoA + Dodecanoyl-CoA (n-C12:0CoA) ⇌ 3-Oxotetradecanoyl-CoA + Coenzyme A | cytosol | 2.3.1.16 | ERR2221160.contigs.RAST.CDS.3073 | -
acetyl-CoA C-acyltransferase (tetradecanoyl-CoA) (r) | Acetyl-CoA + Tetradecanoyl-CoA (n-C14:0CoA) ⇌ 3-oxopalmitoyl-CoA(4-) + Coenzyme A | cytosol | 2.3.1.16 | ERR2221160.contigs.RAST.CDS.3073 | -
Acetyl Coenzyme A Carboxylase | Acetyl-CoA + ATP + Bicarbonate → ADP + proton + Malonyl-CoA + hydrogenphosphate | cytosol | 6.4.1.2 | ERR2221160.contigs.RAST.CDS.1747 | -
Malonyl Coenzyme A-Acp Transacylase | acyl carrier protein + Malonyl-CoA ⇌ Coenzyme A + Malonyl-[acyl-carrier protein] | cytosol | 2.3.1.85 | ERR2221160.contigs.RAST.CDS.2610 | -
Acetyl Coenzyme A Acp Transacylase | acyl carrier protein + Acetyl-CoA ⇌ Acetyl-ACP + Coenzyme A | cytosol | 2.3.1.38 | ERR2221160.contigs.RAST.CDS.2608 and ERR2221160.contigs.RAST.CDS.2605 | -

Subsystem: Fatty acid oxidation